output_orthofinder_from_CFT073 (PaulineGHG/aucomana): propanoate fermentation to 2-methylbutanoate
Organism: an organism or community that the file does not name
3 reactions and 4 genes.

1. Probable 3-ketoacyl-CoA thiolase
   2-methylacetoacetyl-CoA + coenzyme A <=> propanoyl-CoA + acetyl-CoA  (cytosol)
   Genes: (UTI89_C4430) or (UTI89_C2626)

2. Putative propionate CoA-transferase
   acetyl-CoA + propanoate <=> acetate + propanoyl-CoA  (cytosol)
   Genes: UTI89_C4623

3. tiglyl-CoA hydratase
   (2S,3S)-3-hydroxy-2-methylbutanoyl-CoA <=> H2O + (E)-2-methylcrotonoyl-CoA  (cytosol)
   Genes: UTI89_C4622